Fatty acid activation (cytosolic) in Homo sapiens (part 7 of 7)
Subsystem of ecModel (SysBioChalmers/EnzymeConstrained_humanModels), a genome-scale metabolic model of Homo sapiens. It holds 1286 reactions and 17 genes.

1113. (reversible) (No4) (HMR_0405_REVNo4)
   0.0095785 prot_Q5FVE4 [extracellular] + pmet_HMR_0405_REV [cytosol] → AMP [cytosol] + dihomo-gamma-linolenoyl-CoA [cytosol] + PPi [cytosol]
   Genes: ACSBG2

1114. (reversible) (No5) (HMR_0405_REVNo5)
   0.0095785 prot_O14975 [extracellular] + pmet_HMR_0405_REV [cytosol] → AMP [cytosol] + dihomo-gamma-linolenoyl-CoA [cytosol] + PPi [cytosol]
   Genes: SLC27A2

1115. (reversible) (No6) (HMR_0405_REVNo6)
   0.0095785 prot_P33121 [extracellular] + pmet_HMR_0405_REV [cytosol] → AMP [cytosol] + dihomo-gamma-linolenoyl-CoA [cytosol] + PPi [cytosol]
   Genes: ACSL1

1116. (reversible) (No7) (HMR_0405_REVNo7)
   0.0095785 prot_Q9UKU0 [extracellular] + pmet_HMR_0405_REV [cytosol] → AMP [cytosol] + dihomo-gamma-linolenoyl-CoA [cytosol] + PPi [cytosol]
   Genes: ACSL6

1117. (reversible) (No8) (HMR_0405_REVNo8)
   0.0095785 prot_Q9ULC5 [extracellular] + pmet_HMR_0405_REV [cytosol] → AMP [cytosol] + dihomo-gamma-linolenoyl-CoA [cytosol] + PPi [cytosol]
   Genes: ACSL5

1118. (reversible) (No9) (HMR_0405_REVNo9)
   0.0095785 prot_A0A087WXM9 [extracellular] + pmet_HMR_0405_REV [cytosol] → AMP [cytosol] + dihomo-gamma-linolenoyl-CoA [cytosol] + PPi [cytosol]
   Genes: MEIKIN

1119. (No2) (HMR_0405No2)
   0.00023148 prot_Q96GR2 [extracellular] + pmet_HMR_0405 [cytosol] → ATP [cytosol] + CoA [cytosol] + dihomo-gamma-linolenate [cytosol]
   Genes: ACSBG1

1120. (No3) (HMR_0405No3)
   0.00023148 prot_O95573 [extracellular] + pmet_HMR_0405 [cytosol] → ATP [cytosol] + CoA [cytosol] + dihomo-gamma-linolenate [cytosol]
   Genes: ACSL3

1121. (No4) (HMR_0405No4)
   0.00023148 prot_Q5FVE4 [extracellular] + pmet_HMR_0405 [cytosol] → ATP [cytosol] + CoA [cytosol] + dihomo-gamma-linolenate [cytosol]
   Genes: ACSBG2

1122. (No5) (HMR_0405No5)
   0.00023148 prot_O14975 [extracellular] + pmet_HMR_0405 [cytosol] → ATP [cytosol] + CoA [cytosol] + dihomo-gamma-linolenate [cytosol]
   Genes: SLC27A2

1123. (No6) (HMR_0405No6)
   0.00023148 prot_P33121 [extracellular] + pmet_HMR_0405 [cytosol] → ATP [cytosol] + CoA [cytosol] + dihomo-gamma-linolenate [cytosol]
   Genes: ACSL1

1124. (No7) (HMR_0405No7)
   0.00023148 prot_Q9UKU0 [extracellular] + pmet_HMR_0405 [cytosol] → ATP [cytosol] + CoA [cytosol] + dihomo-gamma-linolenate [cytosol]
   Genes: ACSL6

1125. (No8) (HMR_0405No8)
   0.00023148 prot_Q9ULC5 [extracellular] + pmet_HMR_0405 [cytosol] → ATP [cytosol] + CoA [cytosol] + dihomo-gamma-linolenate [cytosol]
   Genes: ACSL5

1126. (No9) (HMR_0405No9)
   0.00023148 prot_A0A087WXM9 [extracellular] + pmet_HMR_0405 [cytosol] → ATP [cytosol] + CoA [cytosol] + dihomo-gamma-linolenate [cytosol]
   Genes: MEIKIN

1127. (arm) (arm_HMR_0409)
   AMP + arachidonyl-CoA + PPi → pmet_HMR_0409  (cytosol)
   Genes: ACSL4 or ACSBG1 or ACSL3 or ACSBG2 or SLC27A2 or ACSL1 or ACSL6 or ACSL5 or MEIKIN

1128. (No1) (HMR_0409No1)
   0.00023148 prot_O60488 [extracellular] + pmet_HMR_0409 [cytosol] → arachidonate [cytosol] + ATP [cytosol] + CoA [cytosol]
   Genes: ACSL4

1129. (reversible) (arm) (arm_HMR_0409_REV)
   arachidonate + ATP + CoA → pmet_HMR_0409_REV  (cytosol)
   Genes: ACSL4 or ACSBG1 or ACSL3 or ACSBG2 or SLC27A2 or ACSL1 or ACSL6 or ACSL5 or MEIKIN

1130. (reversible) (No1) (HMR_0409_REVNo1)
   0.0095785 prot_O60488 [extracellular] + pmet_HMR_0409_REV [cytosol] → AMP [cytosol] + arachidonyl-CoA [cytosol] + PPi [cytosol]
   Genes: ACSL4

1131. (reversible) (No2) (HMR_0409_REVNo2)
   0.0095785 prot_Q96GR2 [extracellular] + pmet_HMR_0409_REV [cytosol] → AMP [cytosol] + arachidonyl-CoA [cytosol] + PPi [cytosol]
   Genes: ACSBG1

1132. (reversible) (No3) (HMR_0409_REVNo3)
   0.0095785 prot_O95573 [extracellular] + pmet_HMR_0409_REV [cytosol] → AMP [cytosol] + arachidonyl-CoA [cytosol] + PPi [cytosol]
   Genes: ACSL3

1133. (reversible) (No4) (HMR_0409_REVNo4)
   0.0095785 prot_Q5FVE4 [extracellular] + pmet_HMR_0409_REV [cytosol] → AMP [cytosol] + arachidonyl-CoA [cytosol] + PPi [cytosol]
   Genes: ACSBG2

1134. (reversible) (No5) (HMR_0409_REVNo5)
   0.0095785 prot_O14975 [extracellular] + pmet_HMR_0409_REV [cytosol] → AMP [cytosol] + arachidonyl-CoA [cytosol] + PPi [cytosol]
   Genes: SLC27A2

1135. (reversible) (No6) (HMR_0409_REVNo6)
   0.0095785 prot_P33121 [extracellular] + pmet_HMR_0409_REV [cytosol] → AMP [cytosol] + arachidonyl-CoA [cytosol] + PPi [cytosol]
   Genes: ACSL1

1136. (reversible) (No7) (HMR_0409_REVNo7)
   0.0095785 prot_Q9UKU0 [extracellular] + pmet_HMR_0409_REV [cytosol] → AMP [cytosol] + arachidonyl-CoA [cytosol] + PPi [cytosol]
   Genes: ACSL6

1137. (reversible) (No8) (HMR_0409_REVNo8)
   0.0095785 prot_Q9ULC5 [extracellular] + pmet_HMR_0409_REV [cytosol] → AMP [cytosol] + arachidonyl-CoA [cytosol] + PPi [cytosol]
   Genes: ACSL5

1138. (reversible) (No9) (HMR_0409_REVNo9)
   0.0095785 prot_A0A087WXM9 [extracellular] + pmet_HMR_0409_REV [cytosol] → AMP [cytosol] + arachidonyl-CoA [cytosol] + PPi [cytosol]
   Genes: MEIKIN

1139. (No2) (HMR_0409No2)
   0.00023148 prot_Q96GR2 [extracellular] + pmet_HMR_0409 [cytosol] → arachidonate [cytosol] + ATP [cytosol] + CoA [cytosol]
   Genes: ACSBG1

1140. (No3) (HMR_0409No3)
   0.00023148 prot_O95573 [extracellular] + pmet_HMR_0409 [cytosol] → arachidonate [cytosol] + ATP [cytosol] + CoA [cytosol]
   Genes: ACSL3

1141. (No4) (HMR_0409No4)
   0.00023148 prot_Q5FVE4 [extracellular] + pmet_HMR_0409 [cytosol] → arachidonate [cytosol] + ATP [cytosol] + CoA [cytosol]
   Genes: ACSBG2

1142. (No5) (HMR_0409No5)
   0.00023148 prot_O14975 [extracellular] + pmet_HMR_0409 [cytosol] → arachidonate [cytosol] + ATP [cytosol] + CoA [cytosol]
   Genes: SLC27A2

1143. (No6) (HMR_0409No6)
   0.00023148 prot_P33121 [extracellular] + pmet_HMR_0409 [cytosol] → arachidonate [cytosol] + ATP [cytosol] + CoA [cytosol]
   Genes: ACSL1

1144. (No7) (HMR_0409No7)
   0.00023148 prot_Q9UKU0 [extracellular] + pmet_HMR_0409 [cytosol] → arachidonate [cytosol] + ATP [cytosol] + CoA [cytosol]
   Genes: ACSL6

1145. (No8) (HMR_0409No8)
   0.00023148 prot_Q9ULC5 [extracellular] + pmet_HMR_0409 [cytosol] → arachidonate [cytosol] + ATP [cytosol] + CoA [cytosol]
   Genes: ACSL5

1146. (No9) (HMR_0409No9)
   0.00023148 prot_A0A087WXM9 [extracellular] + pmet_HMR_0409 [cytosol] → arachidonate [cytosol] + ATP [cytosol] + CoA [cytosol]
   Genes: MEIKIN

1147. (arm) (arm_HMR_0413)
   (7Z,10Z,13Z,16Z)-docosatetraenoyl-CoA + AMP + PPi → pmet_HMR_0413  (cytosol)
   Genes: ACSL4 or ACSBG1 or ACSL3 or ACSBG2 or SLC27A2 or ACSL1 or ACSL6 or ACSL5 or MEIKIN

1148. (No1) (HMR_0413No1)
   0.00023148 prot_O60488 [extracellular] + pmet_HMR_0413 [cytosol] → adrenic acid [cytosol] + ATP [cytosol] + CoA [cytosol]
   Genes: ACSL4

1149. (reversible) (arm) (arm_HMR_0413_REV)
   adrenic acid + ATP + CoA → pmet_HMR_0413_REV  (cytosol)
   Genes: ACSL4 or ACSBG1 or ACSL3 or ACSBG2 or SLC27A2 or ACSL1 or ACSL6 or ACSL5 or MEIKIN

1150. (reversible) (No1) (HMR_0413_REVNo1)
   0.0095785 prot_O60488 [extracellular] + pmet_HMR_0413_REV [cytosol] → (7Z,10Z,13Z,16Z)-docosatetraenoyl-CoA [cytosol] + AMP [cytosol] + PPi [cytosol]
   Genes: ACSL4

1151. (reversible) (No2) (HMR_0413_REVNo2)
   0.0095785 prot_Q96GR2 [extracellular] + pmet_HMR_0413_REV [cytosol] → (7Z,10Z,13Z,16Z)-docosatetraenoyl-CoA [cytosol] + AMP [cytosol] + PPi [cytosol]
   Genes: ACSBG1

1152. (reversible) (No3) (HMR_0413_REVNo3)
   0.0095785 prot_O95573 [extracellular] + pmet_HMR_0413_REV [cytosol] → (7Z,10Z,13Z,16Z)-docosatetraenoyl-CoA [cytosol] + AMP [cytosol] + PPi [cytosol]
   Genes: ACSL3

1153. (reversible) (No4) (HMR_0413_REVNo4)
   0.0095785 prot_Q5FVE4 [extracellular] + pmet_HMR_0413_REV [cytosol] → (7Z,10Z,13Z,16Z)-docosatetraenoyl-CoA [cytosol] + AMP [cytosol] + PPi [cytosol]
   Genes: ACSBG2

1154. (reversible) (No5) (HMR_0413_REVNo5)
   0.0095785 prot_O14975 [extracellular] + pmet_HMR_0413_REV [cytosol] → (7Z,10Z,13Z,16Z)-docosatetraenoyl-CoA [cytosol] + AMP [cytosol] + PPi [cytosol]
   Genes: SLC27A2

1155. (reversible) (No6) (HMR_0413_REVNo6)
   0.0095785 prot_P33121 [extracellular] + pmet_HMR_0413_REV [cytosol] → (7Z,10Z,13Z,16Z)-docosatetraenoyl-CoA [cytosol] + AMP [cytosol] + PPi [cytosol]
   Genes: ACSL1

1156. (reversible) (No7) (HMR_0413_REVNo7)
   0.0095785 prot_Q9UKU0 [extracellular] + pmet_HMR_0413_REV [cytosol] → (7Z,10Z,13Z,16Z)-docosatetraenoyl-CoA [cytosol] + AMP [cytosol] + PPi [cytosol]
   Genes: ACSL6

1157. (reversible) (No8) (HMR_0413_REVNo8)
   0.0095785 prot_Q9ULC5 [extracellular] + pmet_HMR_0413_REV [cytosol] → (7Z,10Z,13Z,16Z)-docosatetraenoyl-CoA [cytosol] + AMP [cytosol] + PPi [cytosol]
   Genes: ACSL5

1158. (reversible) (No9) (HMR_0413_REVNo9)
   0.0095785 prot_A0A087WXM9 [extracellular] + pmet_HMR_0413_REV [cytosol] → (7Z,10Z,13Z,16Z)-docosatetraenoyl-CoA [cytosol] + AMP [cytosol] + PPi [cytosol]
   Genes: MEIKIN

1159. (No2) (HMR_0413No2)
   0.00023148 prot_Q96GR2 [extracellular] + pmet_HMR_0413 [cytosol] → adrenic acid [cytosol] + ATP [cytosol] + CoA [cytosol]
   Genes: ACSBG1

1160. (No3) (HMR_0413No3)
   0.00023148 prot_O95573 [extracellular] + pmet_HMR_0413 [cytosol] → adrenic acid [cytosol] + ATP [cytosol] + CoA [cytosol]
   Genes: ACSL3

1161. (No4) (HMR_0413No4)
   0.00023148 prot_Q5FVE4 [extracellular] + pmet_HMR_0413 [cytosol] → adrenic acid [cytosol] + ATP [cytosol] + CoA [cytosol]
   Genes: ACSBG2

1162. (No5) (HMR_0413No5)
   0.00023148 prot_O14975 [extracellular] + pmet_HMR_0413 [cytosol] → adrenic acid [cytosol] + ATP [cytosol] + CoA [cytosol]
   Genes: SLC27A2

1163. (No6) (HMR_0413No6)
   0.00023148 prot_P33121 [extracellular] + pmet_HMR_0413 [cytosol] → adrenic acid [cytosol] + ATP [cytosol] + CoA [cytosol]
   Genes: ACSL1

1164. (No7) (HMR_0413No7)
   0.00023148 prot_Q9UKU0 [extracellular] + pmet_HMR_0413 [cytosol] → adrenic acid [cytosol] + ATP [cytosol] + CoA [cytosol]
   Genes: ACSL6

1165. (No8) (HMR_0413No8)
   0.00023148 prot_Q9ULC5 [extracellular] + pmet_HMR_0413 [cytosol] → adrenic acid [cytosol] + ATP [cytosol] + CoA [cytosol]
   Genes: ACSL5

1166. (No9) (HMR_0413No9)
   0.00023148 prot_A0A087WXM9 [extracellular] + pmet_HMR_0413 [cytosol] → adrenic acid [cytosol] + ATP [cytosol] + CoA [cytosol]
   Genes: MEIKIN

1167. (arm) (arm_HMR_0417)
   (9Z,12Z,15Z,18Z)-TTA + ATP + CoA → pmet_HMR_0417  (cytosol)
   Genes: ACSL4 or ACSBG1 or ACSL3 or ACSBG2 or SLC27A2 or ACSL1 or ACSL6 or ACSL5 or MEIKIN

1168. (No1) (HMR_0417No1)
   0.0095785 prot_O60488 [extracellular] + pmet_HMR_0417 [cytosol] → (9Z,12Z,15Z,18Z)-tetracosatetraenoyl-CoA [cytosol] + AMP [cytosol] + PPi [cytosol]
   Genes: ACSL4

1169. (reversible) (arm) (arm_HMR_0417_REV)
   (9Z,12Z,15Z,18Z)-tetracosatetraenoyl-CoA + AMP + PPi → pmet_HMR_0417_REV  (cytosol)
   Genes: ACSL4 or ACSBG1 or ACSL3 or ACSBG2 or SLC27A2 or ACSL1 or ACSL6 or ACSL5 or MEIKIN

1170. (reversible) (No1) (HMR_0417_REVNo1)
   0.00023148 prot_O60488 [extracellular] + pmet_HMR_0417_REV [cytosol] → (9Z,12Z,15Z,18Z)-TTA [cytosol] + ATP [cytosol] + CoA [cytosol]
   Genes: ACSL4

1171. (reversible) (No2) (HMR_0417_REVNo2)
   0.00023148 prot_Q96GR2 [extracellular] + pmet_HMR_0417_REV [cytosol] → (9Z,12Z,15Z,18Z)-TTA [cytosol] + ATP [cytosol] + CoA [cytosol]
   Genes: ACSBG1

1172. (reversible) (No3) (HMR_0417_REVNo3)
   0.00023148 prot_O95573 [extracellular] + pmet_HMR_0417_REV [cytosol] → (9Z,12Z,15Z,18Z)-TTA [cytosol] + ATP [cytosol] + CoA [cytosol]
   Genes: ACSL3

1173. (reversible) (No4) (HMR_0417_REVNo4)
   0.00023148 prot_Q5FVE4 [extracellular] + pmet_HMR_0417_REV [cytosol] → (9Z,12Z,15Z,18Z)-TTA [cytosol] + ATP [cytosol] + CoA [cytosol]
   Genes: ACSBG2

1174. (reversible) (No5) (HMR_0417_REVNo5)
   0.00023148 prot_O14975 [extracellular] + pmet_HMR_0417_REV [cytosol] → (9Z,12Z,15Z,18Z)-TTA [cytosol] + ATP [cytosol] + CoA [cytosol]
   Genes: SLC27A2

1175. (reversible) (No6) (HMR_0417_REVNo6)
   0.00023148 prot_P33121 [extracellular] + pmet_HMR_0417_REV [cytosol] → (9Z,12Z,15Z,18Z)-TTA [cytosol] + ATP [cytosol] + CoA [cytosol]
   Genes: ACSL1

1176. (reversible) (No7) (HMR_0417_REVNo7)
   0.00023148 prot_Q9UKU0 [extracellular] + pmet_HMR_0417_REV [cytosol] → (9Z,12Z,15Z,18Z)-TTA [cytosol] + ATP [cytosol] + CoA [cytosol]
   Genes: ACSL6

1177. (reversible) (No8) (HMR_0417_REVNo8)
   0.00023148 prot_Q9ULC5 [extracellular] + pmet_HMR_0417_REV [cytosol] → (9Z,12Z,15Z,18Z)-TTA [cytosol] + ATP [cytosol] + CoA [cytosol]
   Genes: ACSL5

1178. (reversible) (No9) (HMR_0417_REVNo9)
   0.00023148 prot_A0A087WXM9 [extracellular] + pmet_HMR_0417_REV [cytosol] → (9Z,12Z,15Z,18Z)-TTA [cytosol] + ATP [cytosol] + CoA [cytosol]
   Genes: MEIKIN

1179. (No2) (HMR_0417No2)
   0.0095785 prot_Q96GR2 [extracellular] + pmet_HMR_0417 [cytosol] → (9Z,12Z,15Z,18Z)-tetracosatetraenoyl-CoA [cytosol] + AMP [cytosol] + PPi [cytosol]
   Genes: ACSBG1

1180. (No3) (HMR_0417No3)
   0.0095785 prot_O95573 [extracellular] + pmet_HMR_0417 [cytosol] → (9Z,12Z,15Z,18Z)-tetracosatetraenoyl-CoA [cytosol] + AMP [cytosol] + PPi [cytosol]
   Genes: ACSL3

1181. (No4) (HMR_0417No4)
   0.0095785 prot_Q5FVE4 [extracellular] + pmet_HMR_0417 [cytosol] → (9Z,12Z,15Z,18Z)-tetracosatetraenoyl-CoA [cytosol] + AMP [cytosol] + PPi [cytosol]
   Genes: ACSBG2

1182. (No5) (HMR_0417No5)
   0.0095785 prot_O14975 [extracellular] + pmet_HMR_0417 [cytosol] → (9Z,12Z,15Z,18Z)-tetracosatetraenoyl-CoA [cytosol] + AMP [cytosol] + PPi [cytosol]
   Genes: SLC27A2

1183. (No6) (HMR_0417No6)
   0.0095785 prot_P33121 [extracellular] + pmet_HMR_0417 [cytosol] → (9Z,12Z,15Z,18Z)-tetracosatetraenoyl-CoA [cytosol] + AMP [cytosol] + PPi [cytosol]
   Genes: ACSL1

1184. (No7) (HMR_0417No7)
   0.0095785 prot_Q9UKU0 [extracellular] + pmet_HMR_0417 [cytosol] → (9Z,12Z,15Z,18Z)-tetracosatetraenoyl-CoA [cytosol] + AMP [cytosol] + PPi [cytosol]
   Genes: ACSL6

1185. (No8) (HMR_0417No8)
   0.0095785 prot_Q9ULC5 [extracellular] + pmet_HMR_0417 [cytosol] → (9Z,12Z,15Z,18Z)-tetracosatetraenoyl-CoA [cytosol] + AMP [cytosol] + PPi [cytosol]
   Genes: ACSL5

1186. (No9) (HMR_0417No9)
   0.0095785 prot_A0A087WXM9 [extracellular] + pmet_HMR_0417 [cytosol] → (9Z,12Z,15Z,18Z)-tetracosatetraenoyl-CoA [cytosol] + AMP [cytosol] + PPi [cytosol]
   Genes: MEIKIN

1187. (arm) (arm_HMR_0421)
   (6Z,9Z,12Z,15Z,18Z)-TPA + ATP + CoA → pmet_HMR_0421  (cytosol)
   Genes: ACSL4 or ACSBG1 or ACSL3 or ACSBG2 or SLC27A2 or ACSL1 or ACSL6 or ACSL5 or MEIKIN

1188. (No1) (HMR_0421No1)
   0.0095785 prot_O60488 [extracellular] + pmet_HMR_0421 [cytosol] → (6Z,9Z,12Z,15Z,18Z)-tetracosapentaenoyl-CoA [cytosol] + AMP [cytosol] + PPi [cytosol]
   Genes: ACSL4

1189. (reversible) (arm) (arm_HMR_0421_REV)
   (6Z,9Z,12Z,15Z,18Z)-tetracosapentaenoyl-CoA + AMP + PPi → pmet_HMR_0421_REV  (cytosol)
   Genes: ACSL4 or ACSBG1 or ACSL3 or ACSBG2 or SLC27A2 or ACSL1 or ACSL6 or ACSL5 or MEIKIN

1190. (reversible) (No1) (HMR_0421_REVNo1)
   0.00023148 prot_O60488 [extracellular] + pmet_HMR_0421_REV [cytosol] → (6Z,9Z,12Z,15Z,18Z)-TPA [cytosol] + ATP [cytosol] + CoA [cytosol]
   Genes: ACSL4

1191. (reversible) (No2) (HMR_0421_REVNo2)
   0.00023148 prot_Q96GR2 [extracellular] + pmet_HMR_0421_REV [cytosol] → (6Z,9Z,12Z,15Z,18Z)-TPA [cytosol] + ATP [cytosol] + CoA [cytosol]
   Genes: ACSBG1

1192. (reversible) (No3) (HMR_0421_REVNo3)
   0.00023148 prot_O95573 [extracellular] + pmet_HMR_0421_REV [cytosol] → (6Z,9Z,12Z,15Z,18Z)-TPA [cytosol] + ATP [cytosol] + CoA [cytosol]
   Genes: ACSL3

1193. (reversible) (No4) (HMR_0421_REVNo4)
   0.00023148 prot_Q5FVE4 [extracellular] + pmet_HMR_0421_REV [cytosol] → (6Z,9Z,12Z,15Z,18Z)-TPA [cytosol] + ATP [cytosol] + CoA [cytosol]
   Genes: ACSBG2

1194. (reversible) (No5) (HMR_0421_REVNo5)
   0.00023148 prot_O14975 [extracellular] + pmet_HMR_0421_REV [cytosol] → (6Z,9Z,12Z,15Z,18Z)-TPA [cytosol] + ATP [cytosol] + CoA [cytosol]
   Genes: SLC27A2

1195. (reversible) (No6) (HMR_0421_REVNo6)
   0.00023148 prot_P33121 [extracellular] + pmet_HMR_0421_REV [cytosol] → (6Z,9Z,12Z,15Z,18Z)-TPA [cytosol] + ATP [cytosol] + CoA [cytosol]
   Genes: ACSL1

1196. (reversible) (No7) (HMR_0421_REVNo7)
   0.00023148 prot_Q9UKU0 [extracellular] + pmet_HMR_0421_REV [cytosol] → (6Z,9Z,12Z,15Z,18Z)-TPA [cytosol] + ATP [cytosol] + CoA [cytosol]
   Genes: ACSL6

1197. (reversible) (No8) (HMR_0421_REVNo8)
   0.00023148 prot_Q9ULC5 [extracellular] + pmet_HMR_0421_REV [cytosol] → (6Z,9Z,12Z,15Z,18Z)-TPA [cytosol] + ATP [cytosol] + CoA [cytosol]
   Genes: ACSL5

1198. (reversible) (No9) (HMR_0421_REVNo9)
   0.00023148 prot_A0A087WXM9 [extracellular] + pmet_HMR_0421_REV [cytosol] → (6Z,9Z,12Z,15Z,18Z)-TPA [cytosol] + ATP [cytosol] + CoA [cytosol]
   Genes: MEIKIN

1199. (No2) (HMR_0421No2)
   0.0095785 prot_Q96GR2 [extracellular] + pmet_HMR_0421 [cytosol] → (6Z,9Z,12Z,15Z,18Z)-tetracosapentaenoyl-CoA [cytosol] + AMP [cytosol] + PPi [cytosol]
   Genes: ACSBG1

1200. (No3) (HMR_0421No3)
   0.0095785 prot_O95573 [extracellular] + pmet_HMR_0421 [cytosol] → (6Z,9Z,12Z,15Z,18Z)-tetracosapentaenoyl-CoA [cytosol] + AMP [cytosol] + PPi [cytosol]
   Genes: ACSL3

1201. (No4) (HMR_0421No4)
   0.0095785 prot_Q5FVE4 [extracellular] + pmet_HMR_0421 [cytosol] → (6Z,9Z,12Z,15Z,18Z)-tetracosapentaenoyl-CoA [cytosol] + AMP [cytosol] + PPi [cytosol]
   Genes: ACSBG2

1202. (No5) (HMR_0421No5)
   0.0095785 prot_O14975 [extracellular] + pmet_HMR_0421 [cytosol] → (6Z,9Z,12Z,15Z,18Z)-tetracosapentaenoyl-CoA [cytosol] + AMP [cytosol] + PPi [cytosol]
   Genes: SLC27A2

1203. (No6) (HMR_0421No6)
   0.0095785 prot_P33121 [extracellular] + pmet_HMR_0421 [cytosol] → (6Z,9Z,12Z,15Z,18Z)-tetracosapentaenoyl-CoA [cytosol] + AMP [cytosol] + PPi [cytosol]
   Genes: ACSL1

1204. (No7) (HMR_0421No7)
   0.0095785 prot_Q9UKU0 [extracellular] + pmet_HMR_0421 [cytosol] → (6Z,9Z,12Z,15Z,18Z)-tetracosapentaenoyl-CoA [cytosol] + AMP [cytosol] + PPi [cytosol]
   Genes: ACSL6

1205. (No8) (HMR_0421No8)
   0.0095785 prot_Q9ULC5 [extracellular] + pmet_HMR_0421 [cytosol] → (6Z,9Z,12Z,15Z,18Z)-tetracosapentaenoyl-CoA [cytosol] + AMP [cytosol] + PPi [cytosol]
   Genes: ACSL5

1206. (No9) (HMR_0421No9)
   0.0095785 prot_A0A087WXM9 [extracellular] + pmet_HMR_0421 [cytosol] → (6Z,9Z,12Z,15Z,18Z)-tetracosapentaenoyl-CoA [cytosol] + AMP [cytosol] + PPi [cytosol]
   Genes: MEIKIN

1207. (arm) (arm_HMR_0425)
   (4Z,7Z,10Z,13Z,16Z)-DPA + ATP + CoA → pmet_HMR_0425  (cytosol)
   Genes: ACSL4 or ACSBG1 or ACSL3 or ACSBG2 or SLC27A2 or ACSL1 or ACSL6 or ACSL5 or MEIKIN

1208. (No1) (HMR_0425No1)
   0.0095785 prot_O60488 [extracellular] + pmet_HMR_0425 [cytosol] → (4Z,7Z,10Z,13Z,16Z)-docosapentaenoyl-CoA [cytosol] + AMP [cytosol] + PPi [cytosol]
   Genes: ACSL4

1209. (reversible) (arm) (arm_HMR_0425_REV)
   (4Z,7Z,10Z,13Z,16Z)-docosapentaenoyl-CoA + AMP + PPi → pmet_HMR_0425_REV  (cytosol)
   Genes: ACSL4 or ACSBG1 or ACSL3 or ACSBG2 or SLC27A2 or ACSL1 or ACSL6 or ACSL5 or MEIKIN

1210. (reversible) (No1) (HMR_0425_REVNo1)
   0.00023148 prot_O60488 [extracellular] + pmet_HMR_0425_REV [cytosol] → (4Z,7Z,10Z,13Z,16Z)-DPA [cytosol] + ATP [cytosol] + CoA [cytosol]
   Genes: ACSL4

1211. (reversible) (No2) (HMR_0425_REVNo2)
   0.00023148 prot_Q96GR2 [extracellular] + pmet_HMR_0425_REV [cytosol] → (4Z,7Z,10Z,13Z,16Z)-DPA [cytosol] + ATP [cytosol] + CoA [cytosol]
   Genes: ACSBG1

1212. (reversible) (No3) (HMR_0425_REVNo3)
   0.00023148 prot_O95573 [extracellular] + pmet_HMR_0425_REV [cytosol] → (4Z,7Z,10Z,13Z,16Z)-DPA [cytosol] + ATP [cytosol] + CoA [cytosol]
   Genes: ACSL3

1213. (reversible) (No4) (HMR_0425_REVNo4)
   0.00023148 prot_Q5FVE4 [extracellular] + pmet_HMR_0425_REV [cytosol] → (4Z,7Z,10Z,13Z,16Z)-DPA [cytosol] + ATP [cytosol] + CoA [cytosol]
   Genes: ACSBG2

1214. (reversible) (No5) (HMR_0425_REVNo5)
   0.00023148 prot_O14975 [extracellular] + pmet_HMR_0425_REV [cytosol] → (4Z,7Z,10Z,13Z,16Z)-DPA [cytosol] + ATP [cytosol] + CoA [cytosol]
   Genes: SLC27A2

1215. (reversible) (No6) (HMR_0425_REVNo6)
   0.00023148 prot_P33121 [extracellular] + pmet_HMR_0425_REV [cytosol] → (4Z,7Z,10Z,13Z,16Z)-DPA [cytosol] + ATP [cytosol] + CoA [cytosol]
   Genes: ACSL1

1216. (reversible) (No7) (HMR_0425_REVNo7)
   0.00023148 prot_Q9UKU0 [extracellular] + pmet_HMR_0425_REV [cytosol] → (4Z,7Z,10Z,13Z,16Z)-DPA [cytosol] + ATP [cytosol] + CoA [cytosol]
   Genes: ACSL6

1217. (reversible) (No8) (HMR_0425_REVNo8)
   0.00023148 prot_Q9ULC5 [extracellular] + pmet_HMR_0425_REV [cytosol] → (4Z,7Z,10Z,13Z,16Z)-DPA [cytosol] + ATP [cytosol] + CoA [cytosol]
   Genes: ACSL5

1218. (reversible) (No9) (HMR_0425_REVNo9)
   0.00023148 prot_A0A087WXM9 [extracellular] + pmet_HMR_0425_REV [cytosol] → (4Z,7Z,10Z,13Z,16Z)-DPA [cytosol] + ATP [cytosol] + CoA [cytosol]
   Genes: MEIKIN

1219. (No2) (HMR_0425No2)
   0.0095785 prot_Q96GR2 [extracellular] + pmet_HMR_0425 [cytosol] → (4Z,7Z,10Z,13Z,16Z)-docosapentaenoyl-CoA [cytosol] + AMP [cytosol] + PPi [cytosol]
   Genes: ACSBG1

1220. (No3) (HMR_0425No3)
   0.0095785 prot_O95573 [extracellular] + pmet_HMR_0425 [cytosol] → (4Z,7Z,10Z,13Z,16Z)-docosapentaenoyl-CoA [cytosol] + AMP [cytosol] + PPi [cytosol]
   Genes: ACSL3

1221. (No4) (HMR_0425No4)
   0.0095785 prot_Q5FVE4 [extracellular] + pmet_HMR_0425 [cytosol] → (4Z,7Z,10Z,13Z,16Z)-docosapentaenoyl-CoA [cytosol] + AMP [cytosol] + PPi [cytosol]
   Genes: ACSBG2

1222. (No5) (HMR_0425No5)
   0.0095785 prot_O14975 [extracellular] + pmet_HMR_0425 [cytosol] → (4Z,7Z,10Z,13Z,16Z)-docosapentaenoyl-CoA [cytosol] + AMP [cytosol] + PPi [cytosol]
   Genes: SLC27A2

1223. (No6) (HMR_0425No6)
   0.0095785 prot_P33121 [extracellular] + pmet_HMR_0425 [cytosol] → (4Z,7Z,10Z,13Z,16Z)-docosapentaenoyl-CoA [cytosol] + AMP [cytosol] + PPi [cytosol]
   Genes: ACSL1

1224. (No7) (HMR_0425No7)
   0.0095785 prot_Q9UKU0 [extracellular] + pmet_HMR_0425 [cytosol] → (4Z,7Z,10Z,13Z,16Z)-docosapentaenoyl-CoA [cytosol] + AMP [cytosol] + PPi [cytosol]
   Genes: ACSL6

1225. (No8) (HMR_0425No8)
   0.0095785 prot_Q9ULC5 [extracellular] + pmet_HMR_0425 [cytosol] → (4Z,7Z,10Z,13Z,16Z)-docosapentaenoyl-CoA [cytosol] + AMP [cytosol] + PPi [cytosol]
   Genes: ACSL5

1226. (No9) (HMR_0425No9)
   0.0095785 prot_A0A087WXM9 [extracellular] + pmet_HMR_0425 [cytosol] → (4Z,7Z,10Z,13Z,16Z)-docosapentaenoyl-CoA [cytosol] + AMP [cytosol] + PPi [cytosol]
   Genes: MEIKIN

1227. (arm) (arm_HMR_0429)
   (11Z,14Z)-eicosadienoic acid + ATP + CoA → pmet_HMR_0429  (cytosol)
   Genes: ACSL4 or ACSBG1 or ACSL3 or ACSBG2 or SLC27A2 or ACSL1 or ACSL6 or ACSL5 or MEIKIN

1228. (No1) (HMR_0429No1)
   0.0095785 prot_O60488 [extracellular] + pmet_HMR_0429 [cytosol] → (11Z,14Z)-eicosadienoyl-CoA [cytosol] + AMP [cytosol] + PPi [cytosol]
   Genes: ACSL4

1229. (reversible) (arm) (arm_HMR_0429_REV)
   (11Z,14Z)-eicosadienoyl-CoA + AMP + PPi → pmet_HMR_0429_REV  (cytosol)
   Genes: ACSL4 or ACSBG1 or ACSL3 or ACSBG2 or SLC27A2 or ACSL1 or ACSL6 or ACSL5 or MEIKIN

1230. (reversible) (No1) (HMR_0429_REVNo1)
   0.00023148 prot_O60488 [extracellular] + pmet_HMR_0429_REV [cytosol] → (11Z,14Z)-eicosadienoic acid [cytosol] + ATP [cytosol] + CoA [cytosol]
   Genes: ACSL4

1231. (reversible) (No2) (HMR_0429_REVNo2)
   0.00023148 prot_Q96GR2 [extracellular] + pmet_HMR_0429_REV [cytosol] → (11Z,14Z)-eicosadienoic acid [cytosol] + ATP [cytosol] + CoA [cytosol]
   Genes: ACSBG1

1232. (reversible) (No3) (HMR_0429_REVNo3)
   0.00023148 prot_O95573 [extracellular] + pmet_HMR_0429_REV [cytosol] → (11Z,14Z)-eicosadienoic acid [cytosol] + ATP [cytosol] + CoA [cytosol]
   Genes: ACSL3

1233. (reversible) (No4) (HMR_0429_REVNo4)
   0.00023148 prot_Q5FVE4 [extracellular] + pmet_HMR_0429_REV [cytosol] → (11Z,14Z)-eicosadienoic acid [cytosol] + ATP [cytosol] + CoA [cytosol]
   Genes: ACSBG2

1234. (reversible) (No5) (HMR_0429_REVNo5)
   0.00023148 prot_O14975 [extracellular] + pmet_HMR_0429_REV [cytosol] → (11Z,14Z)-eicosadienoic acid [cytosol] + ATP [cytosol] + CoA [cytosol]
   Genes: SLC27A2

1235. (reversible) (No6) (HMR_0429_REVNo6)
   0.00023148 prot_P33121 [extracellular] + pmet_HMR_0429_REV [cytosol] → (11Z,14Z)-eicosadienoic acid [cytosol] + ATP [cytosol] + CoA [cytosol]
   Genes: ACSL1

1236. (reversible) (No7) (HMR_0429_REVNo7)
   0.00023148 prot_Q9UKU0 [extracellular] + pmet_HMR_0429_REV [cytosol] → (11Z,14Z)-eicosadienoic acid [cytosol] + ATP [cytosol] + CoA [cytosol]
   Genes: ACSL6

1237. (reversible) (No8) (HMR_0429_REVNo8)
   0.00023148 prot_Q9ULC5 [extracellular] + pmet_HMR_0429_REV [cytosol] → (11Z,14Z)-eicosadienoic acid [cytosol] + ATP [cytosol] + CoA [cytosol]
   Genes: ACSL5

1238. (reversible) (No9) (HMR_0429_REVNo9)
   0.00023148 prot_A0A087WXM9 [extracellular] + pmet_HMR_0429_REV [cytosol] → (11Z,14Z)-eicosadienoic acid [cytosol] + ATP [cytosol] + CoA [cytosol]
   Genes: MEIKIN

1239. (No2) (HMR_0429No2)
   0.0095785 prot_Q96GR2 [extracellular] + pmet_HMR_0429 [cytosol] → (11Z,14Z)-eicosadienoyl-CoA [cytosol] + AMP [cytosol] + PPi [cytosol]
   Genes: ACSBG1

1240. (No3) (HMR_0429No3)
   0.0095785 prot_O95573 [extracellular] + pmet_HMR_0429 [cytosol] → (11Z,14Z)-eicosadienoyl-CoA [cytosol] + AMP [cytosol] + PPi [cytosol]
   Genes: ACSL3

1241. (No4) (HMR_0429No4)
   0.0095785 prot_Q5FVE4 [extracellular] + pmet_HMR_0429 [cytosol] → (11Z,14Z)-eicosadienoyl-CoA [cytosol] + AMP [cytosol] + PPi [cytosol]
   Genes: ACSBG2

1242. (No5) (HMR_0429No5)
   0.0095785 prot_O14975 [extracellular] + pmet_HMR_0429 [cytosol] → (11Z,14Z)-eicosadienoyl-CoA [cytosol] + AMP [cytosol] + PPi [cytosol]
   Genes: SLC27A2

1243. (No6) (HMR_0429No6)
   0.0095785 prot_P33121 [extracellular] + pmet_HMR_0429 [cytosol] → (11Z,14Z)-eicosadienoyl-CoA [cytosol] + AMP [cytosol] + PPi [cytosol]
   Genes: ACSL1

1244. (No7) (HMR_0429No7)
   0.0095785 prot_Q9UKU0 [extracellular] + pmet_HMR_0429 [cytosol] → (11Z,14Z)-eicosadienoyl-CoA [cytosol] + AMP [cytosol] + PPi [cytosol]
   Genes: ACSL6

1245. (No8) (HMR_0429No8)
   0.0095785 prot_Q9ULC5 [extracellular] + pmet_HMR_0429 [cytosol] → (11Z,14Z)-eicosadienoyl-CoA [cytosol] + AMP [cytosol] + PPi [cytosol]
   Genes: ACSL5

1246. (No9) (HMR_0429No9)
   0.0095785 prot_A0A087WXM9 [extracellular] + pmet_HMR_0429 [cytosol] → (11Z,14Z)-eicosadienoyl-CoA [cytosol] + AMP [cytosol] + PPi [cytosol]
   Genes: MEIKIN

1247. (arm) (arm_HMR_0433)
   (13Z,16Z)-docosadienoic acid + ATP + CoA → pmet_HMR_0433  (cytosol)
   Genes: ACSL4 or ACSBG1 or ACSL3 or ACSBG2 or SLC27A2 or ACSL1 or ACSL6 or ACSL5 or MEIKIN

1248. (No1) (HMR_0433No1)
   0.0095785 prot_O60488 [extracellular] + pmet_HMR_0433 [cytosol] → (13Z,16Z)-docosadienoyl-CoA [cytosol] + AMP [cytosol] + PPi [cytosol]
   Genes: ACSL4

1249. (reversible) (arm) (arm_HMR_0433_REV)
   (13Z,16Z)-docosadienoyl-CoA + AMP + PPi → pmet_HMR_0433_REV  (cytosol)
   Genes: ACSL4 or ACSBG1 or ACSL3 or ACSBG2 or SLC27A2 or ACSL1 or ACSL6 or ACSL5 or MEIKIN

1250. (reversible) (No1) (HMR_0433_REVNo1)
   0.00023148 prot_O60488 [extracellular] + pmet_HMR_0433_REV [cytosol] → (13Z,16Z)-docosadienoic acid [cytosol] + ATP [cytosol] + CoA [cytosol]
   Genes: ACSL4

1251. (reversible) (No2) (HMR_0433_REVNo2)
   0.00023148 prot_Q96GR2 [extracellular] + pmet_HMR_0433_REV [cytosol] → (13Z,16Z)-docosadienoic acid [cytosol] + ATP [cytosol] + CoA [cytosol]
   Genes: ACSBG1

1252. (reversible) (No3) (HMR_0433_REVNo3)
   0.00023148 prot_O95573 [extracellular] + pmet_HMR_0433_REV [cytosol] → (13Z,16Z)-docosadienoic acid [cytosol] + ATP [cytosol] + CoA [cytosol]
   Genes: ACSL3

1253. (reversible) (No4) (HMR_0433_REVNo4)
   0.00023148 prot_Q5FVE4 [extracellular] + pmet_HMR_0433_REV [cytosol] → (13Z,16Z)-docosadienoic acid [cytosol] + ATP [cytosol] + CoA [cytosol]
   Genes: ACSBG2

1254. (reversible) (No5) (HMR_0433_REVNo5)
   0.00023148 prot_O14975 [extracellular] + pmet_HMR_0433_REV [cytosol] → (13Z,16Z)-docosadienoic acid [cytosol] + ATP [cytosol] + CoA [cytosol]
   Genes: SLC27A2

1255. (reversible) (No6) (HMR_0433_REVNo6)
   0.00023148 prot_P33121 [extracellular] + pmet_HMR_0433_REV [cytosol] → (13Z,16Z)-docosadienoic acid [cytosol] + ATP [cytosol] + CoA [cytosol]
   Genes: ACSL1

1256. (reversible) (No7) (HMR_0433_REVNo7)
   0.00023148 prot_Q9UKU0 [extracellular] + pmet_HMR_0433_REV [cytosol] → (13Z,16Z)-docosadienoic acid [cytosol] + ATP [cytosol] + CoA [cytosol]
   Genes: ACSL6

1257. (reversible) (No8) (HMR_0433_REVNo8)
   0.00023148 prot_Q9ULC5 [extracellular] + pmet_HMR_0433_REV [cytosol] → (13Z,16Z)-docosadienoic acid [cytosol] + ATP [cytosol] + CoA [cytosol]
   Genes: ACSL5

1258. (reversible) (No9) (HMR_0433_REVNo9)
   0.00023148 prot_A0A087WXM9 [extracellular] + pmet_HMR_0433_REV [cytosol] → (13Z,16Z)-docosadienoic acid [cytosol] + ATP [cytosol] + CoA [cytosol]
   Genes: MEIKIN

1259. (No2) (HMR_0433No2)
   0.0095785 prot_Q96GR2 [extracellular] + pmet_HMR_0433 [cytosol] → (13Z,16Z)-docosadienoyl-CoA [cytosol] + AMP [cytosol] + PPi [cytosol]
   Genes: ACSBG1

1260. (No3) (HMR_0433No3)
   0.0095785 prot_O95573 [extracellular] + pmet_HMR_0433 [cytosol] → (13Z,16Z)-docosadienoyl-CoA [cytosol] + AMP [cytosol] + PPi [cytosol]
   Genes: ACSL3

1261. (No4) (HMR_0433No4)
   0.0095785 prot_Q5FVE4 [extracellular] + pmet_HMR_0433 [cytosol] → (13Z,16Z)-docosadienoyl-CoA [cytosol] + AMP [cytosol] + PPi [cytosol]
   Genes: ACSBG2

1262. (No5) (HMR_0433No5)
   0.0095785 prot_O14975 [extracellular] + pmet_HMR_0433 [cytosol] → (13Z,16Z)-docosadienoyl-CoA [cytosol] + AMP [cytosol] + PPi [cytosol]
   Genes: SLC27A2

1263. (No6) (HMR_0433No6)
   0.0095785 prot_P33121 [extracellular] + pmet_HMR_0433 [cytosol] → (13Z,16Z)-docosadienoyl-CoA [cytosol] + AMP [cytosol] + PPi [cytosol]
   Genes: ACSL1

1264. (No7) (HMR_0433No7)
   0.0095785 prot_Q9UKU0 [extracellular] + pmet_HMR_0433 [cytosol] → (13Z,16Z)-docosadienoyl-CoA [cytosol] + AMP [cytosol] + PPi [cytosol]
   Genes: ACSL6

1265. (No8) (HMR_0433No8)
   0.0095785 prot_Q9ULC5 [extracellular] + pmet_HMR_0433 [cytosol] → (13Z,16Z)-docosadienoyl-CoA [cytosol] + AMP [cytosol] + PPi [cytosol]
   Genes: ACSL5

1266. (No9) (HMR_0433No9)
   0.0095785 prot_A0A087WXM9 [extracellular] + pmet_HMR_0433 [cytosol] → (13Z,16Z)-docosadienoyl-CoA [cytosol] + AMP [cytosol] + PPi [cytosol]
   Genes: MEIKIN

1267. (arm) (arm_HMR_0437)
   10,13,16-docosatrienoyl-CoA + AMP + PPi → pmet_HMR_0437  (cytosol)
   Genes: ACSL4 or ACSBG1 or ACSL3 or ACSBG2 or SLC27A2 or ACSL1 or ACSL6 or ACSL5 or MEIKIN

1268. (No1) (HMR_0437No1)
   0.00023148 prot_O60488 [extracellular] + pmet_HMR_0437 [cytosol] → 10,13,16-docosatriynoic acid [cytosol] + ATP [cytosol] + CoA [cytosol]
   Genes: ACSL4

1269. (reversible) (arm) (arm_HMR_0437_REV)
   10,13,16-docosatriynoic acid + ATP + CoA → pmet_HMR_0437_REV  (cytosol)
   Genes: ACSL4 or ACSBG1 or ACSL3 or ACSBG2 or SLC27A2 or ACSL1 or ACSL6 or ACSL5 or MEIKIN

1270. (reversible) (No1) (HMR_0437_REVNo1)
   0.0095785 prot_O60488 [extracellular] + pmet_HMR_0437_REV [cytosol] → 10,13,16-docosatrienoyl-CoA [cytosol] + AMP [cytosol] + PPi [cytosol]
   Genes: ACSL4

1271. (reversible) (No2) (HMR_0437_REVNo2)
   0.0095785 prot_Q96GR2 [extracellular] + pmet_HMR_0437_REV [cytosol] → 10,13,16-docosatrienoyl-CoA [cytosol] + AMP [cytosol] + PPi [cytosol]
   Genes: ACSBG1

1272. (reversible) (No3) (HMR_0437_REVNo3)
   0.0095785 prot_O95573 [extracellular] + pmet_HMR_0437_REV [cytosol] → 10,13,16-docosatrienoyl-CoA [cytosol] + AMP [cytosol] + PPi [cytosol]
   Genes: ACSL3

1273. (reversible) (No4) (HMR_0437_REVNo4)
   0.0095785 prot_Q5FVE4 [extracellular] + pmet_HMR_0437_REV [cytosol] → 10,13,16-docosatrienoyl-CoA [cytosol] + AMP [cytosol] + PPi [cytosol]
   Genes: ACSBG2

1274. (reversible) (No5) (HMR_0437_REVNo5)
   0.0095785 prot_O14975 [extracellular] + pmet_HMR_0437_REV [cytosol] → 10,13,16-docosatrienoyl-CoA [cytosol] + AMP [cytosol] + PPi [cytosol]
   Genes: SLC27A2

1275. (reversible) (No6) (HMR_0437_REVNo6)
   0.0095785 prot_P33121 [extracellular] + pmet_HMR_0437_REV [cytosol] → 10,13,16-docosatrienoyl-CoA [cytosol] + AMP [cytosol] + PPi [cytosol]
   Genes: ACSL1

1276. (reversible) (No7) (HMR_0437_REVNo7)
   0.0095785 prot_Q9UKU0 [extracellular] + pmet_HMR_0437_REV [cytosol] → 10,13,16-docosatrienoyl-CoA [cytosol] + AMP [cytosol] + PPi [cytosol]
   Genes: ACSL6

1277. (reversible) (No8) (HMR_0437_REVNo8)
   0.0095785 prot_Q9ULC5 [extracellular] + pmet_HMR_0437_REV [cytosol] → 10,13,16-docosatrienoyl-CoA [cytosol] + AMP [cytosol] + PPi [cytosol]
   Genes: ACSL5

1278. (reversible) (No9) (HMR_0437_REVNo9)
   0.0095785 prot_A0A087WXM9 [extracellular] + pmet_HMR_0437_REV [cytosol] → 10,13,16-docosatrienoyl-CoA [cytosol] + AMP [cytosol] + PPi [cytosol]
   Genes: MEIKIN

1279. (No2) (HMR_0437No2)
   0.00023148 prot_Q96GR2 [extracellular] + pmet_HMR_0437 [cytosol] → 10,13,16-docosatriynoic acid [cytosol] + ATP [cytosol] + CoA [cytosol]
   Genes: ACSBG1

1280. (No3) (HMR_0437No3)
   0.00023148 prot_O95573 [extracellular] + pmet_HMR_0437 [cytosol] → 10,13,16-docosatriynoic acid [cytosol] + ATP [cytosol] + CoA [cytosol]
   Genes: ACSL3

1281. (No4) (HMR_0437No4)
   0.00023148 prot_Q5FVE4 [extracellular] + pmet_HMR_0437 [cytosol] → 10,13,16-docosatriynoic acid [cytosol] + ATP [cytosol] + CoA [cytosol]
   Genes: ACSBG2

1282. (No5) (HMR_0437No5)
   0.00023148 prot_O14975 [extracellular] + pmet_HMR_0437 [cytosol] → 10,13,16-docosatriynoic acid [cytosol] + ATP [cytosol] + CoA [cytosol]
   Genes: SLC27A2

1283. (No6) (HMR_0437No6)
   0.00023148 prot_P33121 [extracellular] + pmet_HMR_0437 [cytosol] → 10,13,16-docosatriynoic acid [cytosol] + ATP [cytosol] + CoA [cytosol]
   Genes: ACSL1

1284. (No7) (HMR_0437No7)
   0.00023148 prot_Q9UKU0 [extracellular] + pmet_HMR_0437 [cytosol] → 10,13,16-docosatriynoic acid [cytosol] + ATP [cytosol] + CoA [cytosol]
   Genes: ACSL6

1285. (No8) (HMR_0437No8)
   0.00023148 prot_Q9ULC5 [extracellular] + pmet_HMR_0437 [cytosol] → 10,13,16-docosatriynoic acid [cytosol] + ATP [cytosol] + CoA [cytosol]
   Genes: ACSL5

1286. (No9) (HMR_0437No9)
   0.00023148 prot_A0A087WXM9 [extracellular] + pmet_HMR_0437 [cytosol] → 10,13,16-docosatriynoic acid [cytosol] + ATP [cytosol] + CoA [cytosol]
   Genes: MEIKIN